One subsystem of BiGGr 562_11317, a genome-scale metabolic model of Escherichia coli (genome 562.11317): 10 reactions and 37 genes.
The model file names no subsystems; reactions are grouped by the subsystem or pathway that their identifiers have in BiGG, VMH, KEGG or MetaCyc, so a group may be only a fragment of its pathway.

- acetate + ATP(4-) ⇌ acetyl phosphate(2-) + ADP(3-) in the cytosol. acetate kinase (EC 2.7.2.1, 2.7.2.15), encoded by MMJEMHGJ_01731 or MMJEMHGJ_02218 or MMJEMHGJ_00963.
- acetyl-CoA(4-) + phosphate ⇌ acetyl phosphate(2-) + coenzyme A(4-) in the cytosol. phosphotransacetylase (EC 2.3.1.8), encoded by MMJEMHGJ_01730 or MMJEMHGJ_01591.
- acetaldehyde + coenzyme A(4-) + NAD(1-) ⇌ acetyl-CoA(4-) + hydron + NADH(2-) in the cytosol. acetaldehyde dehydrogenase (acetylating) (EC 1.2.1.10), encoded by MMJEMHGJ_03741 or MMJEMHGJ_02803.
- 2 Flavodoxin semi oxidized + coenzyme A(4-) + pyruvate ⇌ 2 Flavodoxin reduced + acetyl-CoA(4-) + CO2 + hydron in the cytosol. Pyruvate synthase, encoded by (MMJEMHGJ_02687 and MMJEMHGJ_03427) or (MMJEMHGJ_02687 and MMJEMHGJ_01161).
- ethanol + NAD(1-) ⇌ acetaldehyde + hydron + NADH(2-) in the cytosol. alcohol dehydrogenase (ethanol) (EC 1.1.1.1, 1.1.1.71), encoded by MMJEMHGJ_02803 or MMJEMHGJ_02597.
- hydron + oxaloacetate(2-) → CO2 + pyruvate in the cytosol. oxaloacetate decarboxylase (EC 1.1.1.38, 1.1.1.40, 4.1.1.3), encoded by MMJEMHGJ_02217.
- coenzyme A(4-) + pyruvate → acetyl-CoA(4-) + formate in the cytosol. pyruvate formate lyase (EC 2.3.1.54), encoded by (MMJEMHGJ_03153 and MMJEMHGJ_03152) or (MMJEMHGJ_03153 and MMJEMHGJ_00964) or (MMJEMHGJ_00120 and MMJEMHGJ_00119) or ((MMJEMHGJ_03153 and MMJEMHGJ_03152) and MMJEMHGJ_01465).
- formate + hydron → CO2 + dihydrogen in the cytosol. Formate-hydrogen lyase, encoded by (MMJEMHGJ_04409 and (MMJEMHGJ_01557 and MMJEMHGJ_01559 and MMJEMHGJ_01561 and MMJEMHGJ_01565 and MMJEMHGJ_01564 and MMJEMHGJ_01560 and MMJEMHGJ_01556 and MMJEMHGJ_01558 and MMJEMHGJ_01562 and MMJEMHGJ_01566)) or (MMJEMHGJ_04409 and (MMJEMHGJ_01354 and MMJEMHGJ_01353 and MMJEMHGJ_01352 and MMJEMHGJ_01356 and MMJEMHGJ_01355 and MMJEMHGJ_01357)). Closed in the default model.
- (R)-lactate + NAD(1-) ⇌ hydron + NADH(2-) + pyruvate in the cytosol. D-lactate dehydrogenase (EC 1.1.1.28), encoded by MMJEMHGJ_02684.
- acetate + ATP(4-) + coenzyme A(4-) → acetyl-CoA(4-) + adenosine 5'-monophosphate(2-) + diphosphate(3-) in the cytosol. acetyl-CoA synthetase (EC 6.2.1.1), encoded by MMJEMHGJ_04420.

Subsystem: Pyruvate Metabolism